O-Antigen nucleotide sugar biosynthesis - Chlamydia trachomatis Sweden2
KEGG pathway csw00541
Organism: Chlamydia trachomatis Sweden2 (Prokaryotes > Bacteria > Chlamydiota > Chlamydia)
Projected from a reference pathway through KEGG orthologs, so not all of it need apply to this organism.
Class: Metabolism > Glycan biosynthesis and metabolism

## Reactions
* N-Acetyl-alpha-D-glucosamine 1-phosphate => UDP-N-acetyl-alpha-D-glucosamine. UTP + N-Acetyl-alpha-D-glucosamine 1-phosphate <=> Diphosphate + UDP-N-acetyl-alpha-D-glucosamine (R00416, EC 2.7.7.23). Catalysed by bifunctional UDP-N-acetylglucosamine pyrophosphorylase / glucosamine-1-phosphate N-acetyltransferase: glmU (SW2_6401).

## Other genes on the map
* mrsA (SW2_2971): phosphoglucomutase [K01840; EC 5.4.2.8]
